Valine, leucine, and isoleucine metabolism in Aquifex aeolicus VF5
Subsystem of Aquifex_aeolicus_VF5_SEED_model (dengxiao01/model_contorl), a genome-scale metabolic model of Aquifex aeolicus VF5. It holds 5 reactions and 2 genes.
The model file names no subsystems; reactions are grouped by the subsystem or pathway that their identifiers have in BiGG, VMH, KEGG or MetaCyc, so a group may be only a fragment of its pathway.

1. mnxr102180c3, EC 1.1.1.85
   (2S)-2-isopropyl-3-oxosuccinate + H(+) => CO2 + 4-methyl-2-oxopentanoate  (cytoplasm)
   Genes: none (spontaneous)

2. mnxr188585c3, EC 1.2.1.25, 1.2.4.4, 1.8.1.4, 2.3.1.168
   NADH + 3-methylbutanoyl-CoA + CO2 <=> 4-methyl-2-oxopentanoate + CoA + NAD(+)  (cytoplasm)

3. mnxr190908c3, EC 4.2.1.9
   (2R,3R)-2,3-dihydroxy-3-methylpentanoate => (S)-3-methyl-2-oxopentanoate + H2O  (cytoplasm)
   Genes: peg.585

4. mnxr97358c3, EC 4.2.1.9
   (2R)-2,3-dihydroxy-3-methylbutanoate => 3-methyl-2-oxobutanoate + H2O  (cytoplasm)
   Genes: peg.585

5. mnxr188277c3, EC 2.3.3.13, 4.1.3.12
   acetyl-CoA + 3-methyl-2-oxobutanoate + H2O => H(+) + CoA + (2S)-2-isopropylmalate  (cytoplasm)
   Genes: peg.1446

Genes: peg.1446, peg.585